Folate biosynthesis in Mycoplasmopsis agalactiae PG2
Subsystem of KBase model GCF_000063605.1, a genome-scale metabolic model of Mycoplasmopsis agalactiae PG2. It holds 4 reactions.
The model file names no subsystems; reactions are grouped by the subsystem or pathway that their identifiers have in BiGG, VMH, KEGG or MetaCyc, so a group may be only a fragment of its pathway.

- 3 H2O + 7,8-Dihydroneopterin 3'-triphosphate → 3 Phosphate + 3 H+ + Dihydroneopterin in the cytosol. 2-Amino-4-hydroxy-6-(erythro-1,2,3-trihydroxypropyl) dihydropteridine triphosphate phosphohydrolase (alkaline optimum) (EC 3.1.3.1), no gene assigned.
- Dihydroneopterin → Glycolaldehyde + 6-hydroxymethyl dihydropterin in the cytosol. 2-amino-4-hydroxy-6-(D-erythro-1,2,3-trihydroxypropyl)-7,8-dihydropteridine glycolaldehyde-lyase (EC 4.1.2.25), no gene assigned.
- ABEE + 6-hydroxymethyl dihydropterin → H2O + Dihydropteroate in the cytosol. 2-amino-4-hydroxy-6-hydroxymethyl-7,8-dihydropteridine:4-aminobenzoate 2-amino-4-hydroxydihydropteridine-6-methenyltransferase (EC 2.5.1.15), no gene assigned.
- ATP + L-Glutamate + Dihydropteroate → ADP + Phosphate + H+ + Dihydrofolate in the cytosol. 7,8-dihydropteroate:L-glutamate ligase (ADP-forming) (EC 6.3.2.12, 6.3.2.17), no gene assigned.